No description (dengxiao01/model_contorl): Folate Metabolism
Organism: Staphylococcus aureus subsp. aureus NCTC 8325
3 reactions and 2 genes.
The model file names no subsystems; reactions are grouped by the subsystem or pathway that their identifiers have in BiGG, VMH, KEGG or MetaCyc, so a group may be only a fragment of its pathway.

1. mnxr188454, EC 1.5.1.15, 3.5.4.9
   (6S)-10-formyltetrahydrofolate + H(+) ⇌ 5,10-methenyltetrahydrofolate + H2O  (generic compartment 1)
   Genes: folD;SAOUHSC_01007
   Rhea 23700, 23701; KEGG R01655; MetaNetX MNXR188454

2. mnxr188456, EC 1.5.1.15, 1.5.1.5
   (6R)-5,10-methylene-5,6,7,8-tetrahydrofolate + NADP(+) ⇌ 5,10-methenyltetrahydrofolate + NADPH  (generic compartment 1)
   Genes: folD;SAOUHSC_01007
   Rhea 22812, 22813; KEGG R01220; MetaNetX MNXR188456

3. mnxr191099, EC 6.3.4.3
   (6S)-10-formyltetrahydrofolate + ADP + phosphate ⇌ (6S)-5,6,7,8-tetrahydrofolate + formate + ATP  (generic compartment 1)
   Genes: fhs;SAOUHSC_01845
   Rhea 20221, 20222; KEGG R00943; MetaNetX MNXR191099

Genes: folD;SAOUHSC_01007, fhs;SAOUHSC_01845